Pathway: Glutathione metabolism - Escherichia coli O7:K1 IAI39 (ExPEC)
KEGG pathway ect00480
Organism: Escherichia coli O7:K1 IAI39 (ExPEC) (Prokaryotes > Bacteria > Enterobacteria > Escherichia)
Derived from the reference map by orthology, which does not show that the pathway is active here.
Class: Metabolism > Metabolism of other amino acids

Glutathione biosynthesis, glutamate => glutathione (module M00118, complete in this genome)
1) L-Glutamate => gamma-L-Glutamyl-L-cysteine. ATP + L-Glutamate + L-Cysteine <=> ADP + Orthophosphate + gamma-L-Glutamyl-L-cysteine (R00894, EC 6.3.2.2). Catalysed by glutamate---cysteine ligase: gshA (ECIAI39_2878); glutamate---cysteine ligase / carboxylate-amine ligase: ybdK (ECIAI39_0556).
2) gamma-L-Glutamyl-L-cysteine => Glutathione. ATP + gamma-L-Glutamyl-L-cysteine + Glycine <=> ADP + Orthophosphate + Glutathione (R00497, EC 6.3.2.3). Catalysed by glutathione synthase: gshB (ECIAI39_3365).

Further reactions
  5-Oxoproline => L-Glutamate. ATP + 5-Oxoproline + 2 H2O <=> ADP + Orthophosphate + L-Glutamate (R00251, EC 3.5.2.9). Catalysed by 5-oxoprolinase (ATP-hydrolysing) subunit A: ybgL (ECIAI39_0665); 5-oxoprolinase (ATP-hydrolysing) subunit B: ybgJ (ECIAI39_0663); 5-oxoprolinase (ATP-hydrolysing) subunit C: ybgK (ECIAI39_0664).
  NADPH + Glutathione disulfide => NADP+ + Glutathione. 2 Glutathione + NADP+ <=> Glutathione disulfide + NADPH + H+ (R00115, EC 1.8.1.7). Catalysed by glutathione reductase (NADPH): gor (ECIAI39_3990).
  Glutathione => Glutathione disulfide. Hydrogen peroxide + 2 Glutathione <=> Glutathione disulfide + 2 H2O (R00274, EC 1.11.1.9). Catalysed by glutathione peroxidase: btuE (ECIAI39_1343).
  Glutathione => Cys-Gly + L-Glutamate. Glutathione + H2O <=> Cys-Gly + L-Glutamate (R00494, EC 3.4.19.13). Catalysed by gamma-glutamyltranspeptidase / glutathione hydrolase: ggt (ECIAI39_3927).
  Cys-Gly => Glycine + L-Cysteine. Cys-Gly + H2O <=> L-Cysteine + Glycine (R00899, EC 3.4.11.1, 3.4.11.2, 3.4.11.23, 3.4.13.-). Catalysed by leucyl aminopeptidase: pepA (ECIAI39_4733); aminopeptidase N: pepN (ECIAI39_2215); dipeptidase D: pepD (ECIAI39_0414); PepB aminopeptidase: pepB (ECIAI39_2724).
  Glutathione + L-Amino acid => (5-L-Glutamyl)-L-amino acid + Cys-Gly. Glutathione + L-Amino acid <=> Cys-Gly + (5-L-Glutamyl)-L-amino acid (R01262, EC 2.3.2.2). Catalysed by gamma-glutamyltranspeptidase / glutathione hydrolase: ggt.
  Spermidine + Glutathione => Glutathionylspermidine. ATP + Glutathione + Spermidine <=> ADP + Orthophosphate + Glutathionylspermidine (R01917, EC 6.3.1.8). Catalysed by glutathionylspermidine amidase/synthetase: gss (ECIAI39_3484).
  Glutathionylspermidine => Spermidine + Glutathione. Glutathionylspermidine + H2O <=> Glutathione + Spermidine (R01918, EC 3.5.1.78). Catalysed by glutathionylspermidine amidase/synthetase: gss.
  RX + Glutathione => R-S-Glutathione. RX + Glutathione <=> Halide + R-S-Glutathione (R03522, EC 2.5.1.18). Catalysed by glutathione S-transferase: yliJ (ECIAI39_0817), gst (ECIAI39_1420), yfcF (ECIAI39_2448).
  R-S-Glutathione => R-S-Cysteinylglycine + L-Glutamate. R-S-Glutathione + H2O <=> R-S-Cysteinylglycine + L-Glutamate (R03916, EC 2.3.2.2). Catalysed by gamma-glutamyltranspeptidase / glutathione hydrolase: ggt.
  R-S-Cysteinylglycine => S-Substituted L-cysteine + Glycine. R-S-Cysteinylglycine + H2O <=> S-Substituted L-cysteine + Glycine (R04951, EC 3.4.11.1, 3.4.11.2, 3.4.11.23, 3.4.13.-). Catalysed by leucyl aminopeptidase: pepA; aminopeptidase N: pepN; dipeptidase D: pepD; PepB aminopeptidase: pepB.
  Glutathione <=> Cys-Gly + 5-Oxoproline (R11861, EC 4.3.2.7). Catalysed by glutathione-specific gamma-glutamylcyclotransferase: chaC (ECIAI39_1556).
  NADP+ => NADPH. Isocitrate + NADP+ <=> 2-Oxoglutarate + CO2 + NADPH + H+ (R00267, EC 1.1.1.42). Catalysed by isocitrate dehydrogenase: icd (ECIAI39_1995).
  NADP+ => NADPH. 6-Phospho-D-gluconate + NADP+ <=> D-Ribulose 5-phosphate + CO2 + NADPH + H+ (R01528, EC 1.1.1.44). Catalysed by 6-phosphogluconate dehydrogenase: gnd (ECIAI39_0989).
  NADP+ => NADPH. beta-D-Glucose 6-phosphate + NADP+ <=> D-Glucono-1,5-lactone 6-phosphate + NADPH + H+ (R02736, EC 1.1.1.363, 1.1.1.49). Catalysed by glucose-6-phosphate 1-dehydrogenase: zwf (ECIAI39_1198).
  L-Ornithine => Putrescine. L-Ornithine <=> Putrescine + CO2 (R00670, EC 4.1.1.17). Catalysed by ornithine decarboxylase: speF (ECIAI39_0651), speC (ECIAI39_3389).
  Putrescine => Spermidine. S-Adenosylmethioninamine + Putrescine <=> 5'-Methylthioadenosine + Spermidine (R01920, EC 2.5.1.16). Catalysed by spermidine synthase: speE (ECIAI39_0121).
  Cadaverine => Aminopropylcadaverine. S-Adenosylmethioninamine + Cadaverine <=> 5'-Methylthioadenosine + Aminopropylcadaverine (R08359, EC 2.5.1.16). Catalysed by spermidine synthase: speE.

Modules complete in this genome
  Glutathione biosynthesis, glutamate => glutathione (M00118)
